Pathway: Porphyrin metabolism - Corynebacterium diphtheriae INCA 402
KEGG pathway cdh00860
Organism: Corynebacterium diphtheriae INCA 402 (Prokaryotes > Bacteria > Actinomycetota > Corynebacterium)
Genes are placed on KEGG's reference pathway by orthology. The organism may not use every step.
Class: Metabolism > Metabolism of cofactors and vitamins

## Cobalamin biosynthesis, cobyrinate a,c-diamide => cobalamin (module M00122, complete in this genome)
(1) Cob(II)yrinate a,c diamide => Adenosyl cobyrinate a,c diamide. 2 ATP + 2 Cob(II)yrinate a,c diamide + [Reduced NADPH---hemoprotein reductase] <=> 2 Triphosphate + 2 Adenosyl cobyrinate a,c diamide + [Oxidized NADPH---hemoprotein reductase] (R12184, EC 2.5.1.17). Catalysed by cob(I)alamin adenosyltransferase: CDB402_1755; cob(I)alamin adenosyltransferase: CDB402_1398.
(2) Adenosyl cobyrinate a,c diamide => Adenosyl cobyrinate hexaamide. Adenosyl cobyrinate a,c diamide + 4 L-Glutamine + 4 ATP + 4 H2O <=> Adenosyl cobyrinate hexaamide + 4 L-Glutamate + 4 Orthophosphate + 4 ADP (R05225, EC 6.3.5.10). Catalysed by adenosylcobyric acid synthase: cobQ (CDB402_1404).
(3) Adenosyl cobyrinate hexaamide => Adenosyl cobinamide. ATP + Adenosyl cobyrinate hexaamide + (R)-1-Aminopropan-2-ol <=> ADP + Orthophosphate + Adenosyl cobinamide (R07302, EC 6.3.1.10). Catalysed by adenosylcobinamide-phosphate synthase: CDB402_1576.
(4) Adenosyl cobinamide => Adenosyl cobinamide phosphate. Adenosyl cobinamide + ATP <=> Adenosyl cobinamide phosphate + ADP (R05221, EC 2.7.1.156). Catalysed by adenosylcobinamide kinase / adenosylcobinamide-phosphate guanylyltransferase: cobU (CDB402_1536). Alternatively: Adenosyl cobinamide + GTP <=> Adenosyl cobinamide phosphate + GDP (R06558, EC 2.7.1.156). Catalysed by adenosylcobinamide kinase / adenosylcobinamide-phosphate guanylyltransferase: cobU.
  Alternative to steps 3-4: Adenosyl cobyrinate hexaamide => Adenosyl cobinamide phosphate. Adenosyl cobyrinate hexaamide + D-1-Aminopropan-2-ol O-phosphate + ATP <=> Adenosyl cobinamide phosphate + ADP + Orthophosphate (R06529, EC 6.3.1.10). Catalysed by adenosylcobinamide-phosphate synthase: CDB402_1576.
(5) Adenosyl cobinamide phosphate => Adenosine-GDP-cobinamide. Adenosyl cobinamide phosphate + GTP <=> Adenosine-GDP-cobinamide + Diphosphate (R05222, EC 2.7.7.62). Catalysed by adenosylcobinamide kinase / adenosylcobinamide-phosphate guanylyltransferase: cobU.
(6) New starting compound: Dimethylbenzimidazole => N1-(5-Phospho-alpha-D-ribosyl)-5,6-dimethylbenzimidazole. Nicotinate D-ribonucleotide + Dimethylbenzimidazole <=> Nicotinate + N1-(5-Phospho-alpha-D-ribosyl)-5,6-dimethylbenzimidazole + H+ (R04148, EC 2.4.2.21). Catalysed by nicotinate-nucleotide--dimethylbenzimidazole phosphoribosyltransferase: cobT (CDB402_1537).
(7) N1-(5-Phospho-alpha-D-ribosyl)-5,6-dimethylbenzimidazole => alpha-Ribazole. N1-(5-Phospho-alpha-D-ribosyl)-5,6-dimethylbenzimidazole + H2O <=> alpha-Ribazole + Orthophosphate (R04594, EC 3.1.3.73). Catalysed by ribonuclease H / adenosylcobalamin/alpha-ribazole phosphatase: CDB402_1569.
(8) Adenosine-GDP-cobinamide + alpha-Ribazole => Cobamide coenzyme. Cobamide coenzyme + GMP <=> Adenosine-GDP-cobinamide + alpha-Ribazole (R05223, EC 2.7.8.26). Catalysed by adenosylcobinamide-GDP ribazoletransferase: cobS (CDB402_1538).

## Heme biosynthesis, bacteria, glutamyl-tRNA => coproporphyrin III => heme (module M00926, complete in this genome)
(1) L-Glutamyl-tRNA(Glu) => (S)-4-Amino-5-oxopentanoate. L-Glutamyl-tRNA(Glu) + NADPH + H+ <=> (S)-4-Amino-5-oxopentanoate + tRNA(Glu) + NADP+ (R04109, EC 1.2.1.70). Catalysed by glutamyl-tRNA reductase: hemA (CDB402_0314).
(2) (S)-4-Amino-5-oxopentanoate => 5-Aminolevulinate. 5-Aminolevulinate <=> (S)-4-Amino-5-oxopentanoate (R02272, EC 5.4.3.8). Catalysed by glutamate-1-semialdehyde 2,1-aminomutase: hemL (CDB402_0323).
(3) 5-Aminolevulinate => Porphobilinogen. 2 5-Aminolevulinate <=> Porphobilinogen + 2 H2O (R00036, EC 4.2.1.24). Catalysed by porphobilinogen synthase: hemB (CDB402_0317).
(4) Porphobilinogen => Hydroxymethylbilane. 4 Porphobilinogen + H2O <=> Hydroxymethylbilane + 4 Ammonia (R00084, EC 2.5.1.61). Catalysed by hydroxymethylbilane synthase: hemC (CDB402_0315).
(5) Hydroxymethylbilane => Uroporphyrinogen III. Hydroxymethylbilane <=> Uroporphyrinogen III + H2O (R03165, EC 4.2.1.75). Catalysed by uroporphyrinogen III methyltransferase / synthase: hemD (CDB402_0316).
(6) Uroporphyrinogen III => Coproporphyrinogen III. Uroporphyrinogen III <=> Coproporphyrinogen III + 4 CO2 (R03197, EC 4.1.1.37). Catalysed by uroporphyrinogen decarboxylase: hemE (CDB402_0321).
(7) Coproporphyrinogen III => Coproporphyrin III. Coproporphyrinogen III + 3 Oxygen <=> Coproporphyrin III + 3 Hydrogen peroxide (R04178, EC 1.3.3.15). Catalysed by protoporphyrinogen/coproporphyrinogen III oxidase: hemG (CDB402_0322).
(8) Coproporphyrin III => Fe-coproporphyrin III. Fe-coproporphyrin III + 2 H+ <=> Coproporphyrin III + Fe2+ (R11329, EC 4.99.1.9). Catalysed by protoporphyrin/coproporphyrin ferrochelatase: hemH (CDB402_1186).
(9) Fe-coproporphyrin III => Heme. Fe-coproporphyrin III + 2 Hydrogen peroxide <=> Heme + 2 CO2 + 4 H2O (R11522, EC 1.3.98.5). Catalysed by hydrogen peroxide-dependent heme synthase: CDB402_1305.

## Cobalamin biosynthesis, aerobic, uroporphyrinogen III => precorrin 2 => cobyrinate a,c-diamide (module M00925, partly present)
(1) Uroporphyrinogen III => Precorrin 2. 2 S-Adenosyl-L-methionine + Uroporphyrinogen III <=> 2 S-Adenosyl-L-homocysteine + Precorrin 2 (R03194, EC 2.1.1.107). Catalysed by uroporphyrin-III C-methyltransferase: CDB402_1394; uroporphyrinogen III methyltransferase / synthase: hemD.
(2) Precorrin 2 => Precorrin 3A. S-Adenosyl-L-methionine + Precorrin 2 <=> S-Adenosyl-L-homocysteine + Precorrin 3A + H+ (R03948, EC 2.1.1.130). Catalysed by precorrin-2 C20-methyltransferase / precorrin-3B C17-methyltransferase: cobIJ (CDB402_1142).
(3) Precorrin 3A => Precorrin 3B. Precorrin 3A + Oxygen + NADH + H+ <=> Precorrin 3B + NAD+ + H2O (R05217, EC 1.14.13.83). Catalysed by precorrin-3B synthase: CDB402_1140.
(4) Precorrin 3B => Precorrin 4. S-Adenosyl-L-methionine + Precorrin 3B <=> S-Adenosyl-L-homocysteine + Precorrin 4 (R05180, EC 2.1.1.131). Catalysed by precorrin-2 C20-methyltransferase / precorrin-3B C17-methyltransferase: cobIJ.
(5) Precorrin 4 => Precorrin 5. S-Adenosyl-L-methionine + Precorrin 4 <=> S-Adenosyl-L-homocysteine + Precorrin 5 (R05181, EC 2.1.1.133). Catalysed by precorrin-4/cobalt-precorrin-4 C11-methyltransferase: cobM (CDB402_1144).
(6) Precorrin 5 => Precorrin 6X. Precorrin 6X + Acetate + S-Adenosyl-L-homocysteine <=> Precorrin 5 + S-Adenosyl-L-methionine + H2O (R05219, EC 2.1.1.152). Catalysed by precorrin-6A synthase: CDB402_0709.
(7) Precorrin 6X => Precorrin 6Y. Precorrin 6Y + NADP+ <=> Precorrin 6X + NADPH + H+ (R05150, EC 1.3.1.54). Catalysed by precorrin-6A/cobalt-precorrin-6A reductase: cobK (CDB402_1143).
(8) Precorrin 6Y => Precorrin 8X. 2 S-Adenosyl-L-methionine + Precorrin 6Y <=> 2 S-Adenosyl-L-homocysteine + Precorrin 8X + CO2 (R05149, EC 2.1.1.132). Catalysed by precorrin-6B C5,15-methyltransferase / cobalt-precorrin-6B C5,C15-methyltransferase: cobL (CDB402_1145).
(9) Precorrin 8X <=> Hydrogenobyrinate (R05177, EC 5.4.99.61). Catalysed by precorrin-8X/cobalt-precorrin-8 methylmutase: cobH (CDB402_1141).
(10) Hydrogenobyrinate => Hydrogenobyrinate a,c diamide. Hydrogenobyrinate + 2 L-Glutamine + 2 ATP + 2 H2O <=> Hydrogenobyrinate a,c diamide + 2 Orthophosphate + 2 L-Glutamate + 2 ADP (R05224, EC 6.3.5.9). Catalysed by cobyrinic acid a,c-diamide synthase: CDB402_1397.
(11) Hydrogenobyrinate a,c diamide => Cob(II)yrinate a,c diamide. Hydrogenobyrinate a,c diamide + Cobalt ion + ATP + H2O <=> Cob(II)yrinate a,c diamide + Orthophosphate + ADP + H+ (R05227, EC 6.6.1.2). Catalysed by cobaltochelatase CobN: cobN (CDB402_1139).

## Heme biosynthesis, plants and bacteria, glutamate => heme (module M00121, partly present)
(1) L-Glutamate => L-Glutamyl-tRNA(Glu). tRNA(Glu) + L-Glutamate + ATP <=> L-Glutamyl-tRNA(Glu) + Diphosphate + AMP (R05578, EC 6.1.1.17). Catalysed by glutamyl-tRNA synthetase: gltX (CDB402_0168), gltS (CDB402_0992).
(2) L-Glutamyl-tRNA(Glu) => (S)-4-Amino-5-oxopentanoate. Reaction R04109 (hemA), as in step 1 of module M00926.
(3) (S)-4-Amino-5-oxopentanoate => 5-Aminolevulinate. Reaction R02272 (hemL), as in step 2 of module M00926.
(4) 5-Aminolevulinate => Porphobilinogen. Reaction R00036 (hemB), as in step 3 of module M00926.
(5) Porphobilinogen => Hydroxymethylbilane. Reaction R00084 (hemC), as in step 4 of module M00926.
(6) Hydroxymethylbilane => Uroporphyrinogen III. Reaction R03165 (hemD), as in step 5 of module M00926.
(7) Uroporphyrinogen III => Coproporphyrinogen III. Reaction R03197 (hemE), as in step 6 of module M00926.
(8) Coproporphyrinogen III => Protoporphyrinogen IX. Reaction R03220 or R06895. No gene is listed for this step.
(9) Protoporphyrinogen IX => Protoporphyrin. Protoporphyrinogen IX + 3 Oxygen <=> Protoporphyrin + 3 Hydrogen peroxide (R03222, EC 1.3.3.4). Catalysed by protoporphyrinogen/coproporphyrinogen III oxidase: hemG.
(10) Protoporphyrin => Heme. Protoporphyrin + Fe2+ <=> Heme + 2 H+ (R00310, EC 4.98.1.1). Catalysed by protoporphyrin/coproporphyrin ferrochelatase: hemH.

## Further reactions
  Cobalt-sirohydrochlorin => Cobalt-factor III. Cobalt-sirohydrochlorin + S-Adenosyl-L-methionine <=> Cobalt-factor III + S-Adenosyl-L-homocysteine (R05808, EC 2.1.1.151). Catalysed by precorrin-2 C20-methyltransferase / precorrin-3B C17-methyltransferase: cobIJ.
  Cobalt-precorrin 4 => Cobalt-precorrin 5A. Cobalt-precorrin 4 + S-Adenosyl-L-methionine <=> Cobalt-precorrin 5A + S-Adenosyl-L-homocysteine (R05810, EC 2.1.1.271). Catalysed by precorrin-4/cobalt-precorrin-4 C11-methyltransferase: cobM.
  Cobalt-precorrin 6 => Cobalt-dihydro-precorrin 6. Cobalt-precorrin 6 + NADH + H+ <=> Cobalt-dihydro-precorrin 6 + NAD+ (R05812, EC 1.3.1.106). Catalysed by precorrin-6A/cobalt-precorrin-6A reductase: cobK.
  Cobalt-dihydro-precorrin 6 => Cobalt-precorrin 7. Cobalt-dihydro-precorrin 6 + S-Adenosyl-L-methionine <=> Cobalt-precorrin 7 + S-Adenosyl-L-homocysteine + CO2 (R07774, EC 2.1.1.196). Catalysed by precorrin-6B C5,15-methyltransferase / cobalt-precorrin-6B C5,C15-methyltransferase: cobL.
  Cobalt-precorrin 7 => Cobalt-precorrin 8. Cobalt-precorrin 7 + S-Adenosyl-L-methionine <=> Cobalt-precorrin 8 + S-Adenosyl-L-homocysteine (R07775, EC 2.1.1.289). Catalysed by precorrin-6B C5,15-methyltransferase / cobalt-precorrin-6B C5,C15-methyltransferase: cobL.
  Cobalt-precorrin 8 <=> Cobyrinate (R05814, EC 5.4.99.60). Catalysed by precorrin-8X/cobalt-precorrin-8 methylmutase: cobH.
  Cobyrinate => Cob(II)yrinate a,c diamide. Cobyrinate + 2 L-Glutamine + 2 ATP + 2 H2O <=> Cob(II)yrinate a,c diamide + 2 L-Glutamate + 2 ADP + 2 Orthophosphate (R05815, EC 6.3.5.11). Catalysed by cobyrinic acid a,c-diamide synthase: CDB402_1397.
  Fe-coproporphyrin III => Heme. Fe-coproporphyrin III + 2 S-Adenosyl-L-methionine <=> Heme + 2 CO2 + 2 5'-Deoxyadenosine + 2 L-Methionine (R12002, EC 1.3.98.6). Catalysed by AdoMet-dependent heme synthase: CDB402_1040.
  Cob(I)yrinate a,c diamide => Adenosyl cobyrinate a,c diamide. Cob(I)yrinate a,c diamide + ATP <=> Adenosyl cobyrinate a,c diamide + Triphosphate (R05220, EC 2.5.1.17). Catalysed by cob(I)alamin adenosyltransferase: CDB402_1755; cob(I)alamin adenosyltransferase: CDB402_1398.
  Uroporphyrinogen I => Coproporphyrinogen I. Uroporphyrinogen I <=> Coproporphyrinogen I + 4 CO2 (R04972, EC 4.1.1.37). Catalysed by uroporphyrinogen decarboxylase: hemE.
  Protoporphyrin => Magnesium protoporphyrin. ATP + Protoporphyrin + Magnesium cation + H2O <=> ADP + Orthophosphate + Magnesium protoporphyrin + 2 H+ (R03877, EC 6.6.1.1). Catalysed by magnesium chelatase subunit I: chlI2 (CDB402_1400).
  Heme => Heme O. Heme + H2O + trans,trans-Farnesyl diphosphate <=> Heme O + Diphosphate (R07411, EC 2.5.1.141). Catalysed by heme o synthase: ctaB (CDB402_1205).
  Heme O => Heme A. Heme O + H2O + 2 Acceptor <=> Heme A + 2 Reduced acceptor (R07412, EC 1.17.99.9). Catalysed by heme a synthase: ctaA (CDB402_1204).
  Heme => Biliverdin + Fe2+. Heme + 6 Reduced ferredoxin + 3 Oxygen + 6 H+ <=> Biliverdin + Fe2+ + CO + 6 Oxidized ferredoxin + 3 H2O (R11579, EC 1.14.15.20). Catalysed by heme oxygenase (biliverdin-producing, ferredoxin): hmuO (CDB402_1558).
  Cob(I)alamin => Cobamide coenzyme. ATP + Cob(I)alamin <=> Triphosphate + Cobamide coenzyme (R01492, EC 2.5.1.17). Catalysed by cob(I)alamin adenosyltransferase: CDB402_1755; cob(I)alamin adenosyltransferase: CDB402_1398.
  Cobinamide => Adenosyl cobinamide. ATP + Cobinamide <=> Triphosphate + Adenosyl cobinamide (R07268, EC 2.5.1.17). Catalysed by cob(I)alamin adenosyltransferase: CDB402_1755; cob(I)alamin adenosyltransferase: CDB402_1398.

## Modules complete in this genome
  Cobalamin biosynthesis, cobyrinate a,c-diamide => cobalamin (M00122)
  Heme biosynthesis, bacteria, glutamyl-tRNA => coproporphyrin III => heme (M00926)
